Fatty acid elongation in Streptococcus sobrinus
Subsystem of 1310.8 (emmamglass/PATHGENN), a genome-scale metabolic model of Streptococcus sobrinus. It holds 8 reactions and 2 genes.
The model file names no subsystems; reactions are grouped by the subsystem or pathway that their identifiers have in BiGG, VMH, KEGG or MetaCyc, so a group may be only a fragment of its pathway.
The model names genes by KEGG entries, such as dex:HWD60_13890. These are probably homologs, not this organism's own genes.

1. Enoyl-Coa Hydratase (C8:0) (rxn34729_c), EC 4.2.1.17, 4.2.1.74
   (S)-Hydroxyoctanoyl-CoA <=> (2E)-Octenoyl-CoA + H2O  (cytosol)
   Genes: dex:HWD60_13890

2. Enoyl-Coa Hydratase (C6:0) (rxn34728_c), EC 4.2.1.-, 4.2.1.17, 4.2.1.74
   (S)-Hydroxyhexanoyl-CoA <=> (2E)-Hexenoyl-CoA + H2O  (cytosol)
   Genes: dex:HWD60_13890

3. Enoyl-Coa Hydratase (C14:0) (rxn34732_c), EC 4.2.1.17, 4.2.1.74
   (S)-3-Hydroxytetradecanoyl-CoA <=> (2E)-Tetradecenoyl-CoA + H2O  (cytosol)
   Genes: dex:HWD60_13890

4. Enoyl-Coa Hydratase (C12:0) (rxn34731_c), EC 4.2.1.17, 4.2.1.74
   (S)-3-Hydroxydodecanoyl-CoA <=> (2E)-Dodecenoyl-CoA + H2O  (cytosol)
   Genes: dex:HWD60_13890

5. Enoyl-Coa Hydratase (C10:0) (rxn34730_c), EC 4.2.1.17, 4.2.1.74
   (S)-Hydroxydecanoyl-CoA <=> (2E)-Decenoyl-CoA + H2O  (cytosol)
   Genes: dex:HWD60_13890

6. (3S)-3-Hydroxyacyl-CoA hydro-lyase (rxn06216_c), EC 4.2.1.-, 4.2.1.134, 4.2.1.17
   (S)-3-Hydroxyacyl-CoA <=> trans-2-Enoyl-CoA + H2O  (cytosol)
   Genes: dex:HWD60_13890

7. Enoyl-Coa Hydratase (C16:0) (rxn34733_c), EC 4.2.1.17, 4.2.1.74
   (S)-3-Hydroxyhexadecanoyl-CoA <=> (2E)-Hexadecenoyl-CoA + H2O  (cytosol)
   Genes: dex:HWD60_13890

8. Palmitoyl-Coa Deacylase (rxn20503_c), EC 3.1.2.2, 3.1.2.22
   Palmitoyl-CoA + H2O => Palmitate + CoA + H+  (cytosol)
   Genes: rst:ATY39_10555

Genes: dex:HWD60_13890, rst:ATY39_10555